One subsystem of AGORA2 Streptococcus agalactiae FSL S3 654, a genome-scale metabolic model of Streptococcus agalactiae FSL S3 654, version 2.01: 3 reactions and 1 gene.

1. 3-Hydroxy-OPC4-CoA :NAD+ Oxidoreductase
   3-Hydroxy-OPC4-CoA + NAD+ <=> 3-Oxo-OPC4-CoA + H+ + NADH  (cytosol)
   Genes: SAG0009_RS0100355

2. 3-Hydroxy-OPC6-CoA:NAD+ Oxidoreductase
   3-Hydroxy-OPC6-CoA + NAD+ <=> 3-Oxo-OPC6-CoA + H+ + NADH  (cytosol)
   Genes: SAG0009_RS0100355

3. 3-Hydroxy-OPC8-CoA:NAD+ Oxidoreductase
   3-Hydroxy-OPC8-CoA + NAD+ <=> 3-Oxo-OPC8-CoA + H+ + NADH  (cytosol)
   Genes: SAG0009_RS0100355

Subsystem: Fatty acid biosynthesis